# Riboflavin metabolism - Buchnera aphidicola G002 (Myzus persicae)
KEGG pathway bapg00740
Organism: Buchnera aphidicola G002 (Myzus persicae) (Prokaryotes > Bacteria > Enterobacteria > Buchnera)
Genes are placed on KEGG's reference pathway by orthology. The organism may not use every step.
Class: Metabolism > Metabolism of cofactors and vitamins

## Riboflavin biosynthesis, plants and bacteria, GTP => riboflavin/FMN/FAD (module M00125, partly present)
1. GTP => 2,5-Diamino-6-(5-phospho-D-ribosylamino)pyrimidin-4(3H)-one. GTP + 4 H2O <=> Formate + 2,5-Diamino-6-(5-phospho-D-ribosylamino)pyrimidin-4(3H)-one + 2 Orthophosphate (R00425, EC 3.5.4.25). Catalysed by GTP cyclohydrolase II: riba (BUMPG002_CDS00326).
2. 2,5-Diamino-6-(5-phospho-D-ribosylamino)pyrimidin-4(3H)-one => 5-Amino-6-(5'-phosphoribosylamino)uracil. 2,5-Diamino-6-(5-phospho-D-ribosylamino)pyrimidin-4(3H)-one + H2O <=> 5-Amino-6-(5'-phosphoribosylamino)uracil + Ammonia (R03459, EC 3.5.4.26). Catalysed by diaminohydroxyphosphoribosylaminopyrimidine deaminase: ribd1 (BUMPG002_CDS00139).
3. 5-Amino-6-(5'-phosphoribosylamino)uracil => 5-Amino-6-(5'-phospho-D-ribitylamino)uracil. 5-Amino-6-(5'-phospho-D-ribitylamino)uracil + NADP+ <=> 5-Amino-6-(5'-phosphoribosylamino)uracil + NADPH + H+ (R03458, EC 1.1.1.193). Catalysed by 5-amino-6-(5-phosphoribosylamino)uracil reductase: ribd2 (BUMPG002_CDS00138).
4. 5-Amino-6-(5'-phospho-D-ribitylamino)uracil => 5-Amino-6-(1-D-ribitylamino)uracil. Reaction R07280. No gene is listed for this step.
5. New starting compound: D-Ribulose 5-phosphate => L-3,4-Dihydroxybutan-2-one 4-phosphate. D-Ribulose 5-phosphate <=> L-3,4-Dihydroxybutan-2-one 4-phosphate + Formate (R07281, EC 4.1.99.12). Catalysed by 3,4-dihydroxy 2-butanone 4-phosphate synthase: ribb (BUMPG002_CDS00532).
6. 5-Amino-6-(1-D-ribitylamino)uracil + L-3,4-Dihydroxybutan-2-one 4-phosphate => 6,7-Dimethyl-8-(D-ribityl)lumazine. 5-Amino-6-(1-D-ribitylamino)uracil + L-3,4-Dihydroxybutan-2-one 4-phosphate <=> 6,7-Dimethyl-8-(D-ribityl)lumazine + 2 H2O + Orthophosphate (R04457, EC 2.5.1.78). Catalysed by 6,7-dimethyl-8-ribityllumazine synthase: ribh (BUMPG002_CDS00141).
7. 6,7-Dimethyl-8-(D-ribityl)lumazine => Riboflavin. 2 6,7-Dimethyl-8-(D-ribityl)lumazine <=> Riboflavin + 5-Amino-6-(1-D-ribitylamino)uracil (R00066, EC 2.5.1.9). Catalysed by riboflavin synthase: ribe (BUMPG002_CDS00485).
8. Riboflavin => FMN. ATP + Riboflavin <=> ADP + FMN (R00549, EC 2.7.1.26). Catalysed by riboflavin kinase / FMN adenylyltransferase: ribf (BUMPG002_CDS00446).
9. FMN => FAD. ATP + FMN <=> Diphosphate + FAD (R00161, EC 2.7.7.2). Catalysed by riboflavin kinase / FMN adenylyltransferase: ribf.
